Histidine metabolism in Paraclostridium bifermentans ATCC 19299
Subsystem of Clostridium bifermentans ATCC 19299 (qBioTurin/EpiCell_CDifficile), a genome-scale metabolic model of Paraclostridium bifermentans ATCC 19299. It holds 6 reactions and 8 genes.

- L-histidine -> Ammonium + Urocanate in the cytosol. Histidase, encoded by g.208271.CDS.710.
- Water + Urocanate -> 4-Imidazolone-5-propanoate in the cytosol. Urocanase (EC 4.2.1.49), encoded by g.208271.CDS.750 or g.208271.CDS.2017.
- 4-Imidazolone-5-propanoate + Water -> N-Formimidoyl-L-glutamate + proton in the cytosol. Imidazolonepropionase (EC 3.5.2, 3.5.2.7), encoded by g.208271.CDS.410 or g.208271.CDS.534.
- N-Formimidoyl-L-glutamate + Water + proton -> Formamide + L-glutamate(1-) in the cytosol. formimidoylglutamase (EC 3.5.3.8), encoded by g.208271.CDS.757.
- Water + L-Histidinol phosphate -> L-Histidinol + hydrogenphosphate in the cytosol. histidinol-phosphatase (EC 3.1.3.15), encoded by g.208271.CDS.210.
- Water + imidazole-4-acetaldehyde + Nicotinamide adenine dinucleotide -> 2 proton + imidazol-4-ylacetate + Nicotinamide adenine dinucleotide - reduced in the cytosol. Imidazole Acetaldeyde Dehydrogenase (EC 1.2.1.3), encoded by g.208271.CDS.787.

Genes: g.208271.CDS.757, g.208271.CDS.710, g.208271.CDS.210, g.208271.CDS.787, g.208271.CDS.410, g.208271.CDS.534, g.208271.CDS.750, g.208271.CDS.2017